Methylglyoxal Metabolism in an organism or community that the file does not name
Subsystem of SRR9274882.asm1 (Gibbons-Lab/2021_microbiome_course_data), a genome-scale metabolic model of an organism or community that the file does not name. It holds 4 reactions and 6 genes.
The model file names no subsystems; reactions are grouped by the subsystem or pathway that their identifiers have in BiGG, VMH, KEGG or MetaCyc, so a group may be only a fragment of its pathway.

1. Methylglyoxal synthase (MGSA), EC 4.2.3.3
   Dihydroxyacetone phosphate → Methylglyoxal + Phosphate  (cytosol)
   Genes: k141_93_219 (can also be spontaneous)
   Rhea 17937, 17938; KEGG R01016; MetaNetX MNXR101551

2. Aldose reductase (methylglyoxal) (ALR2), EC 1.1.1.-
   H+ + Methylglyoxal + NADPH → Acetol cytosol + NADP+  (cytosol)
   Genes: k141_20_8 or k141_40_112 or k141_44_278 or k141_83_67
   Rhea 27986, 27987; KEGG R02528; MetaNetX MNXR95788

3. D-Lactaldehyde:NAD+ 1-oxidoreductase (LALDO2x), EC 1.1.1.78, 1.1.1.79
   H+ + Methylglyoxal + NADH → D-Lactaldehyde + NAD+  (cytosol)
   Genes: k141_20_8 or k141_83_67
   Rhea 24528, 24529; KEGG R02527; MetaNetX MNXR101008

4. Lacaldehyde reductase (R-propane-1,2-diol forming) (LCARR), EC 1.1.1.77
   H+ + D-Lactaldehyde + NADH ⇌ (R)-Propane-1,2-diol + NAD+  (cytosol)
   Genes: k141_104_157 or k141_20_8
   Rhea 23872, 23873; KEGG R03080; MetaNetX MNXR95713

Genes: k141_20_8, k141_40_112, k141_44_278, k141_83_67, k141_104_157, k141_93_219